One subsystem of Path2Models BMID000000142354, a genome-scale metabolic model of Bacillus thuringiensis Bt407: 17 reactions and 16 genes.
The model assigns no subsystems; reactions are grouped by the KEGG pathway of their KEGG reaction, so a group may be only a fragment of its pathway. Arrows are two-way because the pipeline did not curate directions.

reaction | equation | compartment | EC | gene rule | PMID
Acetyl-CoA:acetyl-CoA C-acetyltransferase | CoA + acetoacetyl-CoA(4-) <-> 2 acetyl-CoA(4-) | intracellular | 2.3.1.16, 2.3.1.9 | BTB_c37060 or BTB_c41580 or BTB_c55460 | -
1-Deoxy-D-xylulose-5-phosphate pyruvate-lyase (carboxylating) | H(+) + pyruvate + D-glyceraldehyde 3-phosphate <-> CO(2) + 1-deoxy-D-xylulose 5-phosphate(2-) | intracellular | 2.2.1.7 | BTB_c43180 | -
1-Deoxy-D-xylulose-5-phosphate isomeroreductase | H(+) + NADPH + 1-deoxy-D-xylulose 5-phosphate(2-) <-> 2-C-methyl-D-erythritol 4-phosphate(2-) + NADP(+) | intracellular | 1.1.1.267 | BTB_c34050 or BTB_c39460 | -
CTP: 2-C-Methyl-D-erythritol 4-phosphate cytidylyltransferase | H(+) + diphosphate(3-) + 4-CDP-2-C-methyl-D-erythritol(2-) <-> H(+) + 2-C-methyl-D-erythritol 4-phosphate(2-) + CTP(3-) | intracellular | 2.7.7.60 | BTB_c01080 | -
dimethyallyl diphosphate:NADP+ oxidoreductase | Dimethylallyl diphosphate + H2O + NADP(+) <-> H(+) + NADPH + 1-hydroxy-2-methyl-2-(E)-butenyl 4-diphosphate | intracellular | 1.17.1.2 | BTB_c44310 | -
(E)-4-hydroxy-3-methylbut-2-en-1-yl-diphosphate:oxidized ferredoxin oxidoreductase (hydrating) | H(+) + 2-C-methyl-D-erythritol 2,4-cyclic diphosphate(2-) + 2 reduced ferredoxin <-> 2 oxidized ferredoxin + H2O + 1-hydroxy-2-methyl-2-(E)-butenyl 4-diphosphate | intracellular | 1.17.7.1 | BTB_c44220 | -
R08210 | Dimethylallyl diphosphate + H2O + NAD(+) <-> H(+) + NADH(2-) + 1-hydroxy-2-methyl-2-(E)-butenyl 4-diphosphate | intracellular | 1.17.1.2 | BTB_c44310 | -
isopentenyl-diphosphate:NAD(P)+ oxidoreductase | H2O + NADP(+) + Isopentenyl diphosphate <-> H(+) + NADPH + 1-hydroxy-2-methyl-2-(E)-butenyl 4-diphosphate | intracellular | 1.17.1.2 | BTB_c44310 | -
isopentenyl-diphosphate:NAD+ oxidoreductase | H2O + NAD(+) + Isopentenyl diphosphate <-> H(+) + NADH(2-) + 1-hydroxy-2-methyl-2-(E)-butenyl 4-diphosphate | intracellular | 1.17.1.2 | BTB_c44310 | -
ATP:4-(Cytidine 5'-diphospho)-2-C-methyl-D-erythritol 2-phosphotransferase | H(+) + 4-CDP-2-C-methyl-D-erythritol 2-phosphate + ADP <-> 4-CDP-2-C-methyl-D-erythritol(2-) + ATP | intracellular | 2.7.1.148 | BTB_c00510 | -
2-Phospho-4-(cytidine 5'-diphospho)-2-C-methyl-D-erythritol CMP-lyase (cyclizing) | 4-CDP-2-C-methyl-D-erythritol 2-phosphate <-> 2-C-methyl-D-erythritol 2,4-cyclic diphosphate(2-) + CMP | intracellular | 4.6.1.12 | BTB_c01090 | -
Isopentenyl-diphosphate delta3-delta2-isomerase | Dimethylallyl diphosphate <-> Isopentenyl diphosphate | intracellular | 5.3.3.2 | BTB_c15400 | -
GPPSYN-RXN | Dimethylallyl diphosphate + Isopentenyl diphosphate <-> Geranyl diphosphate + diphosphate(3-) | intracellular | 2.5.1.1, 2.5.1.10, 2.5.1.29 | BTB_c43190 | -
Geranyl-diphosphate:isopentenyl-diphosphate geranyltrans-transferase | Geranyl diphosphate + Isopentenyl diphosphate <-> diphosphate(3-) + Farnesyl diphosphate | intracellular | 2.5.1.1, 2.5.1.10, 2.5.1.29 | BTB_c43190 | -
(2E,6E)-farnesyl-diphosphate:isopentenyl-diphosphate cistransferase (adding 8 isopentenyl units) | Farnesyl diphosphate + 8 Isopentenyl diphosphate <-> 8 diphosphate(3-) + Undecaprenyl diphosphate | intracellular | 2.5.1.31 | BTB_c39480 | -
trans,trans-Farnesyl-diphosphate:isopentenyl-diphosphate farnesyltranstransferase | Farnesyl diphosphate + Isopentenyl diphosphate <-> diphosphate(3-) + Geranylgeranyl diphosphate | intracellular | 2.5.1.29 | BTB_c43190 | -
(2E,6E)-farnesyl-diphosphate:isopentenyl-diphosphate farnesyltranstransferase (adding 4 isopentenyl units) | Farnesyl diphosphate + 4 Isopentenyl diphosphate <-> 4 diphosphate(3-) + all-trans-Heptaprenyl diphosphate | intracellular | 2.5.1.30 | BTB_c15530 or BTB_c15550 | -

Subsystem: Terpenoid backbone biosynthesis